Lipopolysaccharide biosynthesis in Escherichia coli KTE122
Subsystem of AGORA2 Escherichia coli KTE122, a genome-scale metabolic model of Escherichia coli KTE122, version 2.01. It holds 30 reactions and 33 genes.

- D-Arabinose 5-phosphate + H2O + Phosphoenolpyruvate ⇌ 3-Deoxy-D-manno-octulosonate 8-phosphate + phosphate in the cytosol. 3-deoxy-D-manno-octulosonic-acid 8-phosphate synthease, reversible (EC 2.5.1.55), encoded by WIK_RS14120.
- H2O + 3-Deoxy-D-manno-octulosonate 8-phosphate → 3-Deoxy-D-manno-2-octulosonate + phosphate in the cytosol. 3-deoxy-manno-octulosonate-8-phosphatase (EC 3.1.3.45), encoded by WP_000030006.1 or WIK_RS02195.
- CTP + 3-Deoxy-D-manno-2-octulosonate → CMP-3-deoxy-D-manno-octulosonate + Diphosphate in the cytosol. 3-deoxy-manno-octulosonate cytidylyltransferase (EC 2.7.7.38), encoded by (WP_000011612.1 or WP_000030761.1 or WIK_RS15490 or WIK_RS08655) or (WIK_RS13205 or WP_000922446.1 or WIK_RS08880).
- CMP-3-deoxy-D-manno-octulosonate + KDO-lipid IV(A) ⇌ CMP + H+ + KDO(2)-lipid IV(A) in the cytosol. 3-deoxy-D-manno-octulosonic acid transferase (EC 2.4.99.13), no gene assigned.
- Dodecanoyl-ACP (n-C12:0ACP) + KDO(2)-lipid IV(A) → acyl carrier protein + KDO(2)-lipid IV(A) with laurate in the cytosol. Endotoxin Synthesis (lauroyl transferase) (EC 2.3.1.-), encoded by WIK_RS06550 or WIK_RS10225 or WIK_RS14925.
- KDO(2)-lipid IV(A) with laurate + Myristoyl-ACP (n-C14:0ACP) → acyl carrier protein + KDO(2)-lipid (A) in the cytosol. Endotoxin Synthesis (myristoyl transferase) (EC 2.3.1.-), no gene assigned.
- ADP-L-glycero-D-manno-heptose + KDO(2)-lipid (A) → ADP + H+ + heptosyl-kdo2-lipidA in the cytosol. heptosyltransferase I (LPS core synthesis) (EC 2.4.1.-), encoded by WIK_RS11605.
- ADP-L-glycero-D-manno-heptose + heptosyl-kdo2-lipidA → ADP + H+ + heptosyl-heptosyl-kdo2-lipidA in the cytosol. heptosyltransferase II (LPS core synthesis) (EC 2.4.1.-), encoded by WIK_RS11610.
- ATP + heptosyl-heptosyl-kdo2-lipidA → ADP + H+ + phospho-heptosyl-heptosyl-kdo2-lipidA in the cytosol. LPS heptose kinase I (LPS core synthesis) (EC 2.7.1.166), encoded by WIK_RS11575.
- ADP-L-glycero-D-manno-heptose + phospho-heptosyl-heptosyl-kdo2-lipidA → ADP + H+ + heptosyl-phospho-heptosyl-heptosyl-kdo2-lipidA in the cytosol. heptosyltransferase III (LPS core synthesis) (EC 2.4.1.-), encoded by WIK_RS11565.
- ATP + heptosyl-phospho-heptosyl-heptosyl-kdo2-lipidA → ADP + H+ + phospho-heptosyl-phospho-heptosyl-heptosyl-kdo2-lipidA in the cytosol. LPS heptose kinase II (LPS core synthesis) (EC 2.7.1.167), encoded by WIK_RS11585.
- CMP-3-deoxy-D-manno-octulosonate + phospho-heptosyl-phospho-heptosyl-heptosyl-kdo2-lipidA → CMP + H+ + kdo-phospho-heptosyl-phospho-heptosyl-heptosyl-kdo2-lipidA in the cytosol. 3-deoxy-D-manno-octulosonic acid transferase III (LPS core biosynthesis) (EC 2.4.99.12), no gene assigned.
- dTDP-L-rhamnose + kdo-phospho-heptosyl-phospho-heptosyl-heptosyl-kdo2-lipidA → dTDP + H+ + inner core oligosaccharide lipid A (E coli) in the cytosol. rhamnosyltransferase I (LPS core biosynthesis) (EC 2.4.1.-), no gene assigned.
- inner core oligosaccharide lipid A (E coli) + UDPglucose → glucosyl-inner core oligosaccharide lipid A + H+ + UDP in the cytosol. glucosyltransferase I (LPS core synthesis) (EC 2.4.1.-), encoded by WIK_RS11570.
- glucosyl-inner core oligosaccharide lipid A + UDPglucose → galactosyl-glucosyl-inner core oligosaccharide lipid A + H+ + UDP in the cytosol. galactosyltransferase I (LPS core synthesis) (EC 2.4.1.-), no gene assigned.
- galactosyl-glucosyl-inner core oligosaccharide lipid A + UDPglucose → glucosyl-galactosyl-glucosyl-inner core oligosaccharide lipid A + H+ + UDP in the cytosol. glucosyltransferase II (LPS core synthesis) (EC 2.4.1.-), encoded by WIK_RS11580.
- glucosyl-galactosyl-glucosyl-inner core oligosaccharide lipid A + UDPglucose → glucosyl-glucosyl-galactosyl-glucosyl-inner core oligosaccharide lipid A + H+ + UDP in the cytosol. glucosyltransferase III (LPS core synthesis) (EC 2.4.1.-), no gene assigned.
- ADP-L-glycero-D-manno-heptose + glucosyl-glucosyl-galactosyl-glucosyl-inner core oligosaccharide lipid A → ADP + core oligosaccharide lipid A + H+ in the cytosol. heptosyltransferase IV (LPS core synthesis) (EC 2.4.1.56), encoded by WIK_RS11595.
- CMP-3-deoxy-D-manno-octulosonate + 2,3,23-Tetrakis(beta-hydroxymyristoyl)-D-glucosaminyl-1,6-beta-D-glucosamine 1,4-bisphosphate → CMP + H+ + KDO-lipid IV(A) in the cytosol. 3-deoxy-D-manno-octulosonic acid transferase (EC 2.4.99.12), no gene assigned.
- Sedoheptulose 7-phosphate ⇌ D-Glycero-D-manno-heptose 7-phosphate in the cytosol. sedoheptulose 7-phosphate isomerase (reversible) (EC 5.3.1.-), no gene assigned.
- ATP + D-Glycero-D-manno-heptose 7-phosphate → ADP + D-Glycero-D-manno-heptose 1,7-bisphosphate + H+ in the cytosol. D-glycero-D-manno-heptose 7-phosphate kinase (EC 2.7.1.167, 2.7.7.70), no gene assigned.
- D-Glycero-D-manno-heptose 1,7-bisphosphate + H2O → D-Glycero-D-manno-heptose 1-phosphate + phosphate in the cytosol. D-glycero-D-manno-heptose 1,7-bisphosphate phosphatase (EC 3.1.3.82, 3.1.3.83), encoded by WIK_RS08750 or WP_001309561.1.
- ATP + D-Glycero-D-manno-heptose 1-phosphate + H+ → ADP-D-glycero-D-manno-heptose + Diphosphate in the cytosol. D-glycero-D-manno-hepose 1-phosphate adenyltransferase (EC 2.7.1.167, 2.7.7.70), no gene assigned.
- ADP-D-glycero-D-manno-heptose → ADP-L-glycero-D-manno-heptose in the cytosol. ADP-D-glycero-D-manno-heptose epimerase (EC 5.1.3.20), encoded by WIK_RS11615 or WP_001309184.1.
- dTDP-4-dehydro-6-deoxy-L-mannose(2-) + H+ + NADPH ⇌ dTDP-L-rhamnose + NADP+ in the cytosol. dTDP-4-dehydrorhamnose reductase, reversible (EC 1.1.1.133), no gene assigned.
- H2O + UDP-3-O-(3-hydroxytetradecanoyl)-N-acetylglucosamine → Acetate + UDP-3-O-(3-hydroxytetradecanoyl)-D-glucosamine in the cytosol. UDP-3-O-acetylglucosamine deacetylase (EC 3.5.1.108), encoded by WP_000595482.1 or WIK_RS09255.
- (R)-3-Hydroxytetradecanoyl-[acyl-carrier protein] + UDP-3-O-(3-hydroxytetradecanoyl)-D-glucosamine → acyl carrier protein + H+ + UDP-2,3-bis(3-hydroxytetradecanoyl)glucosamine in the cytosol. UDP-3-O-(3-hydroxymyristoyl)glucosamine acyltransferase (EC 2.3.1.191), encoded by WIK_RS08860.
- 2,3-Bis(3-hydroxytetradecanoyl)-beta-D-glucosaminyl 1-phosphate + UDP-2,3-bis(3-hydroxytetradecanoyl)glucosamine → H+ + Lipid A Disaccharide + UDP in the cytosol. Lipid A disaccaride synthase (EC 2.4.1.182), encoded by WIK_RS08845 or WP_000139685.1.
- ATP + Lipid A Disaccharide → ADP + H+ + 2,3,23-Tetrakis(beta-hydroxymyristoyl)-D-glucosaminyl-1,6-beta-D-glucosamine 1,4-bisphosphate in the cytosol. Tetraacyldisaccharide 4kinase (EC 2.7.1.130), encoded by WIK_RS15505 or WP_000570555.1.
- H2O + UDP-2,3-bis(3-hydroxytetradecanoyl)glucosamine → 2 H+ + 2,3-Bis(3-hydroxytetradecanoyl)-beta-D-glucosaminyl 1-phosphate + UMP in the cytosol. UDP-sugar hydrolase (EC 3.6.1.45), encoded by WIK_RS17810.